One subsystem of AlgaGEM (anvasquezre/cobrapy_pipeline), a genome-scale metabolic model of an organism or community that the file does not name: 19 reactions and 27 genes.

- L-Arogenate => L-Phenylalanine_c + H2O_c + CO2_c in the cytosol. prephenate dehydratase family protein (EC 4.2.1.51), encoded by CHLREDRAFT_196330.
- Prephenate <=> Phenylpyruvate + H2O_c + CO2_c in the cytosol. prephenate dehydratase family protein (EC 4.2.1.51), encoded by CHLREDRAFT_196330.
- Phosphoenolpyruvate_c + D-Erythrose 4-phosphate + H2O_c => 2-Dehydro-3-deoxy-D-arabino-heptonate 7-phosphate + Orthophosphate_c in the cytosol. 2-dehydro-3-deoxyphosphoheptonate aldolase, putative / 3-deoxy-D-arabino-heptulosonate 7-phosphate synthase, putative / DAHP synthetase, putative (EC 2.5.1.54), encoded by CHLREDRAFT_192517.
- 2-Dehydro-3-deoxy-D-arabino-heptonate 7-phosphate => 3-Dehydroquinate + Orthophosphate_c in the cytosol. 3-dehydroquinate synthase, putative (EC 4.2.3.4), encoded by CHLREDRAFT_196549.
- Phosphoenolpyruvate_c + Shikimate 3-phosphate <=> Orthophosphate_c + 5-O-(1-Carboxyvinyl)-3-phosphoshikimate in the cytosol. 3-phosphoshikimate 1-carboxyvinyltransferase, putative / 5-enolpyruvylshikimate-3-phosphate, putative / EPSP synthase, putative (EC 2.5.1.19), encoded by CHLREDRAFT_133088.
- 5-O-(1-Carboxyvinyl)-3-phosphoshikimate => Chorismate + Orthophosphate_c in the cytosol. chorismate synthase, putative / 5-enolpyruvylshikimate-3-phosphate phospholyase, putative (EC 4.2.3.5), encoded by CHLREDRAFT_191993.
- Chorismate + NH3_c => Anthranilate + Pyruvate_c + H2O_c in the cytosol. anthranilate synthase beta subunit, putative (EC 4.1.3.27), encoded by CHLREDRAFT_115047 or CHLREDRAFT_79042.
- N-(5-Phospho-D-ribosyl)anthranilate + Pyrophosphate_c <=> Anthranilate + 5-Phospho-alpha-D-ribose 1-diphosphate in the cytosol. anthranilate phosphoribosyltransferase (EC 2.4.2.18), encoded by CHLREDRAFT_126030.
- L-Serine_c + Indoleglycerol phosphate <=> L-Tryptophan_c + (2R)-2-Hydroxy-3-(phosphonooxy)-propanal_c + H2O_c in the cytosol. tryptophan synthase, alpha subunit, putative (EC 4.2.1.20), encoded by CHLREDRAFT_81238 or CHLREDRAFT_9823.
- Indoleglycerol phosphate <=> Indole + (2R)-2-Hydroxy-3-(phosphonooxy)-propanal_c in the cytosol. tryptophan synthase, alpha subunit, putative (EC 4.2.1.20), encoded by CHLREDRAFT_81238 or CHLREDRAFT_9823.
- Chorismate + L-Glutamine_c => Anthranilate + Pyruvate_c + L-Glutamate_c in the cytosol. anthranilate synthase beta subunit, putative (EC 4.1.3.27), encoded by CHLREDRAFT_115047 or CHLREDRAFT_79042.
- L-Phenylalanine_c + 2-Oxoglutarate_c <=> Phenylpyruvate + L-Glutamate_c in the cytosol. aspartate aminotransferase, cytoplasmic isozyme 2 / transaminase A (ASP4) (EC 2.6.1.1), encoded by CHLREDRAFT_103841 or CHLREDRAFT_118364 or CHLREDRAFT_126943 or CHLREDRAFT_174097 or CHLREDRAFT_186959 or CHLREDRAFT_191703.
- L-Tyrosine_c + 2-Oxoglutarate_c <=> 3-(4-Hydroxyphenyl)pyruvate + L-Glutamate_c in the cytosol. aspartate aminotransferase, cytoplasmic isozyme 2 / transaminase A (ASP4) (EC 2.6.1.1), encoded by CHLREDRAFT_103841 or CHLREDRAFT_118364 or CHLREDRAFT_126943 or CHLREDRAFT_174097 or CHLREDRAFT_186959 or CHLREDRAFT_191703.
- Chorismate <=> Prephenate in the cytosol. chorismate mutase, putative (EC 5.4.99.5), encoded by CHLREDRAFT_196317.
- Tetrahydrobiopterin + L-Phenylalanine_c + Oxygen_c => Dihydrobiopterin + L-Tyrosine_c + H2O_c in the cytosol. aromatic amino acid hydroxylase-related protein  [SP:A8HQD7_CHLRE], encoded by CHLREDRAFT_205945.
- ATP_c + L-Tyrosine_c + tRNA(Tyr) => AMP_c + Pyrophosphate_c + L-Tyrosyl-tRNA(Tyr) in the cytosol. tRNA synthetase class I (W and Y) family protein (EC 6.1.1.1), encoded by CHLREDRAFT_101947 or CHLREDRAFT_104512 or CHLREDRAFT_139405.
- ATP_c + L-Phenylalanine_c + tRNA(Phe) => AMP_c + Pyrophosphate_c + L-Phenylalanyl-tRNA(Phe) in the cytosol. tRNA synthetase beta subunit family protein (EC 6.1.1.20), encoded by CHLREDRAFT_137578 or CHLREDRAFT_166227 or CHLREDRAFT_193500.
- ATP_c + Shikimate => ADP_c + Shikimate 3-phosphate in the cytosol. shikimate kinase, putative (EC 2.7.1.71), encoded by CHLREDRAFT_196593.
- 1-(2-Carboxyphenylamino)-1'-deoxy-D-ribulose 5'-phosphate => Indoleglycerol phosphate + CO2_c + H2O_c in the cytosol. indole-3-glycerol phosphate synthase (IGPS) (EC 4.1.1.48), encoded by At2g04400 or At5g48220.

Genes: CHLREDRAFT_196330, CHLREDRAFT_103841, CHLREDRAFT_118364, CHLREDRAFT_126943, CHLREDRAFT_174097, CHLREDRAFT_186959, CHLREDRAFT_191703, CHLREDRAFT_115047, CHLREDRAFT_79042, CHLREDRAFT_126030, CHLREDRAFT_191993, CHLREDRAFT_196317, CHLREDRAFT_205945, CHLREDRAFT_192517, CHLREDRAFT_81238, CHLREDRAFT_9823, CHLREDRAFT_196593, CHLREDRAFT_101947, CHLREDRAFT_104512, CHLREDRAFT_139405, CHLREDRAFT_196549, CHLREDRAFT_133088, At2g04400, At5g48220, CHLREDRAFT_137578, CHLREDRAFT_166227, CHLREDRAFT_193500

Subsystem: Phenylalanine, tyrosine and tryptophan biosynthesis